One subsystem of bin_023 (David-Lee86/min-com-choc), a genome-scale metabolic model of an organism or community that the file does not name: 4 reactions and 1 gene.

reaction | equation | compartment | EC | gene rule | PMID
L-Glutamine amidohydrolase | L-glutamine + H2O → L-glutamate + ammonia + H+ | cytosol | - | bin_023_contig83_29386_30435_- | -
Aspartate--tRNA ligase | tRNAAsn + L-aspartate + ATP → an L-aspartyl-[tRNAAsn] + diphosphate + AMP | cytosol | - | - | -
RXN-20080 | ATP + an L-aspartyl-[tRNAAsn] → ADP + a 4-phosphooxy-L-aspartyl-[tRNAAsn] | cytosol | - | - | -
RXN-20081 | a 4-phosphooxy-L-aspartyl-[tRNAAsn] + ammonia → an L-asparaginyl-[tRNAAsn] + phosphate | cytosol | - | - | -

Subsystem: L-asparagine biosynthesis III (tRNA-dependent)